GCA_000828055.2 (dienerlab/2026_strain_course): purine ribonucleosides degradation
Organism: an organism or community that the file does not name
16 reactions and 8 genes.

1. Adenosine aminohydrolase (rxn01137_c0), EC 3.5.4.4
   H2O + H+ + Adenosine => NH3 + Inosine  (cytosol)
   Genes: CP010523_2_1203 or CP010523_2_2261
   KEGG R01560; MetaNetX MNXR95432

2. inosine:phosphate alpha-D-ribosyltransferase (rxn01358_c0), EC 2.4.2.1
   Phosphate + Inosine <=> Ribose 1-phosphate + HYXN  (cytosol)
   Genes: CP010523_2_1203 or CP010523_2_4396
   KEGG R01863; MetaNetX MNXR103347

3. Deoxyinosine:orthophosphate ribosyltransferase (rxn01985_c0), EC 2.4.2.2, 2.4.2.4
   Phosphate + Deoxyinosine <=> HYXN + deoxyribose-1-phosphate  (cytosol)
   Genes: CP010523_2_1203 or CP010523_2_4396 or CP010523_2_4398
   KEGG R02748; MetaNetX MNXR103348

4. Deoxyguanosine:orthophosphate ribosyltransferase (rxn01446_c0), EC 2.4.2.2, 2.4.2.4
   Phosphate + Deoxyguanosine <=> Guanine + deoxyribose-1-phosphate  (cytosol)
   Genes: CP010523_2_1203 or CP010523_2_4396 or CP010523_2_4398
   KEGG R01969; MetaNetX MNXR103346

5. guanosine:phosphate alpha-D-ribosyltransferase (rxn01548_c0), EC 2.4.2.1
   Phosphate + Guanosine <=> Ribose 1-phosphate + Guanine  (cytosol)
   Genes: CP010523_2_1203 or CP010523_2_4396
   KEGG R02147; MetaNetX MNXR103345

6. D-Ribose 1,5-phosphomutase (rxn00778_c0), EC 5.4.2.2
   Ribose 1-phosphate <=> ribose-5-phosphate  (cytosol)
   Genes: CP010523_2_1633 or CP010523_2_1637 or CP010523_2_3658 or CP010523_2_4397
   MetaNetX MNXR106810

7. Adenosine:phosphate alpha-D-ribosyltransferase (rxn01138_c0), EC 2.4.2.1
   Phosphate + Adenosine <=> Adenine + Ribose 1-phosphate  (cytosol)
   Genes: CP010523_2_1203 or CP010523_2_4396
   KEGG R01561; MetaNetX MNXR103343

8. Deoxyadenosine:orthophosphate ribosyltransferase (rxn01859_c0), EC 2.4.2.1
   Phosphate + Deoxyadenosine <=> Adenine + deoxyribose-1-phosphate  (cytosol)
   Genes: CP010523_2_1203 or CP010523_2_4396
   KEGG R02557; MetaNetX MNXR103344

9. deoxyuridine:orthophosphate 2-deoxy-D-ribosyltransferase (rxn01799_c0), EC 2.4.2.2, 2.4.2.4
   Phosphate + Deoxyuridine <=> Uracil + deoxyribose-1-phosphate  (cytosol)
   Genes: CP010523_2_1203 or CP010523_2_4396 or CP010523_2_4398
   KEGG R02484; MetaNetX MNXR97818

10. 2-Deoxy-D-ribose 1-phosphate 1,5-phosphomutase (rxn01986_c0), EC 5.4.2.7
   deoxyribose-1-phosphate <=> deoxyribose-5-phosphate  (cytosol)
   Genes: CP010523_2_4397
   KEGG R02749; MetaNetX MNXR103116

11. purine-nucleoside:phosphate ribosyltransferase (rxn01684_c0), EC 2.4.2.1
   Phosphate + Nebularine <=> Ribose 1-phosphate + Purine  (cytosol)
   Genes: CP010523_2_1203 or CP010523_2_4396
   KEGG R08368; MetaNetX MNXR103350

12. D-Ribose 1,5-phosphomutase (rxn15115_c0), EC 5.4.2.2
   Ribose 1-phosphate <=> alpha-D-Ribose 5-phosphate  (cytosol)
   Genes: CP010523_2_1633 or CP010523_2_1637 or CP010523_2_3658 or CP010523_2_4397

13. N-Ribosylnicotinamide:orthophosphate ribosyltransferase (rxn01646_c0), EC 2.4.2.1
   Phosphate + N-Ribosylnicotinamide => H+ + Ribose 1-phosphate + Nicotinamide  (cytosol)
   Genes: CP010523_2_1203 or CP010523_2_4396
   KEGG R02294; MetaNetX MNXR103048

14. Nicotinate D-ribonucleoside:orthophosphate ribosyltransferase (rxn01647_c0), EC 2.4.2.1
   Phosphate + Nicotinate D-ribonucleoside => H+ + Ribose 1-phosphate + Niacin  (cytosol)
   Genes: CP010523_2_1203 or CP010523_2_4396
   KEGG R02295; MetaNetX MNXR102011

15. Xanthosine:orthophosphate ribosyltransferase (rxn01649_c0), EC 2.4.2.1
   Phosphate + Xanthosine => Ribose 1-phosphate + XAN  (cytosol)
   Genes: CP010523_2_1203 or CP010523_2_4396
   KEGG R02297; MetaNetX MNXR103349

16. Deoxyadenosine aminohydrolase (rxn01858_c0), EC 3.5.4.4
   H2O + H+ + Deoxyadenosine => NH3 + Deoxyinosine  (cytosol)
   Genes: CP010523_2_1203 or CP010523_2_2261
   KEGG R02556; MetaNetX MNXR97076

Genes: CP010523_2_1633, CP010523_2_1637, CP010523_2_3658, CP010523_2_4397, CP010523_2_1203, CP010523_2_2261, CP010523_2_4396, CP010523_2_4398